MEint10152_SEED_model (celawson87/reverseEcology): Arginine and proline metabolism
Organism: an organism or community that the file does not name
7 reactions and 8 genes.
The model file names no subsystems; reactions are grouped by the subsystem or pathway that their identifiers have in BiGG, VMH, KEGG or MetaCyc, so a group may be only a fragment of its pathway.

1. L-Arginine iminohydrolase, EC 3.5.3.6
   H2O + L-Arginine => NH3 + Citrulline  (cytosol_0)
   Genes: MEint10152_CDS_761

2. ATP:L-glutamate 5-phosphotransferase, EC 2.7.2.11
   H+ + ATP + L-Glutamate <=> L-Glutamyl 5-phosphate + ADP  (cytosol_0)
   Genes: MEint10152_CDS_1006

3. L-Glutamate-5-semialdehyde:NADP+ 5-oxidoreductase (phosphorylationg), EC 1.2.1.41
   L-Glutamyl 5-phosphate + NADPH => L-Glutamate5-semialdehyde + NADP + Phosphate  (cytosol_0)
   Genes: MEint10152_CDS_1010

4. L-glutamate 5-semialdehyde dehydratase (spontaneous)
   L-Glutamate5-semialdehyde => H+ + H2O + 1-Pyrroline-5-carboxylate  (cytosol_0)
   Genes: unknown gene

5. 4-Aminobutyraldehyde:NAD+ oxidoreductase, EC 1.2.1.3
   4-Aminobutanal + NADP + H2O => 2 H+ + GABA + NADPH  (cytosol_0)
   Genes: MEint10152_CDS_1632 or MEint10152_CDS_1412 or MEint10152_CDS_336 or MEint10152_CDS_1200

6. Acetyl-CoA:L-glutamate N-acetyltransferase, EC 2.3.1.1
   L-Glutamate + Acetyl-CoA => H+ + N-Acetyl-L-glutamate + CoA  (cytosol_0)
   Genes: MEint10152_CDS_1357

7. 4-aminobutanal:NAD+ 1-oxidoreductase, EC 1.2.1.3
   4-Aminobutanal + H2O + NAD => 2 H+ + NADH + GABA  (cytosol_0)
   Genes: MEint10152_CDS_1632 or MEint10152_CDS_1412 or MEint10152_CDS_336 or MEint10152_CDS_1200

Genes: MEint10152_CDS_761, MEint10152_CDS_1010, MEint10152_CDS_1006, MEint10152_CDS_1632, MEint10152_CDS_1412, MEint10152_CDS_336, MEint10152_CDS_1200, MEint10152_CDS_1357